Cofactor and Prosthetic Group Biosynthesis in Methylotenera versatilis 301
Subsystem of KBase model GCF_000093025.1, a genome-scale metabolic model of Methylotenera versatilis 301. It holds 5 reactions and 7 genes.
The model file names no subsystems; reactions are grouped by the subsystem or pathway that their identifiers have in BiGG, VMH, KEGG or MetaCyc, so a group may be only a fragment of its pathway.

- S-Adenosyl-L-methionine + S + Dethiobiotin -> L-Methionine + H+ + BIOT + 5'-Deoxyadenosine in the cytosol. Biotin synthase (EC 2.8.1.6), encoded by M301_RS02980.
- NADH + H+ + 2-C-methyl-D-erythritol2-4-cyclodiphosphate -> H2O + NAD + 1-Hydroxy-2-methyl-2-butenyl 4-diphosphate in the cytosol. 2C-methyl-D-erythritol 2,4 cyclodiphosphate dehydratase, encoded by M301_RS04740.
- ATP + L-Tyrosine + L-Cysteine + 1-deoxy-D-xylulose5-phosphate -> H2O + CO2 + PPi + AMP + L-Alanine + 2 H+ + 4-Methyl-5--2-phosphoethyl-thiazole + 4-Hydroxy-benzylalcohol in the cytosol. thiazole phosphate synthesis, encoded by M301_RS13360 and M301_RS09985 and M301_RS00605 and M301_RS00805 and M301_RS13365.
- S-Adenosyl-L-methionine + 2-Demethylmenaquinone 8 -> S-Adenosyl-homocysteine + H+ + Menaquinone 8 in the cytosol. S-adenosylmethione:2-demethylmenaquinone methyltransferase, no gene assigned.
- H2O + NAD + AIR -> NADH + 2 Formate + 4 H+ + 4-Amino-5-phosphomethyl-2-methylpyrimidine in the cytosol. 4-amino-2-methyl-5-phosphomethylpyrimidine synthetase, no gene assigned.

Genes: M301_RS02980, M301_RS04740, M301_RS13360, M301_RS09985, M301_RS00605, M301_RS00805, M301_RS13365